One subsystem of 12918_2017_441_MOESM3_ESM (jcapels/boimmg), a genome-scale metabolic model of an organism or community that the file does not name: 3 reactions and 2 genes.

1. Phenylalanine transaminase, EC 2.6.1.1, 2.6.1.5, 2.6.1.57
   L-Glutamate + Phenylpyruvate <=> 2-Oxoglutarate + L-Phenylalanine  (cytoplasm)
   Genes: NSV4U001848.m.17366

2. 3 Hydroxy L kynurenine hydrolase, EC 3.7.1.3
   L-Alanine + 3 Hydroxyanthranilate => H2O + 3 Hydroxy L kynurenine  (cytoplasm)
   Genes: evm.model.NODE_16770_length_116340_cov_30.944723.2

3. Kynureninase, EC 3.7.1.3
   L-Alanine + H+ + Anthranilate => H2O + L-Kynurenine  (cytoplasm)
   Genes: evm.model.NODE_16770_length_116340_cov_30.944723.2

Genes: NSV4U001848.m.17366, evm.model.NODE_16770_length_116340_cov_30.944723.2

Subsystem: Tyrosine, Tryptophan, and Phenylalanine Metabolism